Glycolysis / Gluconeogenesis in Toxoplasma gondii ME49
Subsystem of model_Tgondii (BioSystemsUM/merlinv4_paper), a genome-scale metabolic model of Toxoplasma gondii ME49. It holds 21 reactions and 32 genes.

1. 2-Phospho-D-glycerate <=> 3-Phospho-D-glycerate (R01518__in), EC 5.4.2.12, 5.4.2.11
   2-Phospho-D-glycerate <=> 3-Phospho-D-glycerate  (inside)
   Genes: PGMII [TGME49_297060]

2. ATP + 3-Phospho-D-glycerate <=> ADP + 3-Phospho-D-glyceroyl phosphate (R01512__in), EC 2.7.2.3
   ATP + 3-Phospho-D-glycerate <=> ADP + 3-Phospho-D-glyceroyl phosphate  (inside)
   Genes: PGKII [TGME49_222020] or PGKI [TGME49_318230]

3. D-Glyceraldehyde 3-phosphate + Orthophosphate + NAD+ <=> 3-Phospho-D-glyceroyl phosphate + NADH + H+ (R01061__in), EC 1.2.1.59, 1.2.1.12
   NAD+ + Orthophosphate + D-Glyceraldehyde 3-phosphate <=> H+ + NADH + 3-Phospho-D-glyceroyl phosphate  (inside)
   Genes: GAPDH2 [TGME49_269190] or GAPDH1 [TGME49_289690]

4. 3-Phospho-D-glyceroyl phosphate <=> 2,3-Bisphospho-D-glycerate (R01662__in), EC 5.4.2.4
   3-Phospho-D-glyceroyl phosphate <=> 2,3-Bisphospho-D-glycerate  (inside)
   Genes: PGMII [TGME49_297060]

5. D-Glucose 1-phosphate <=> alpha-D-Glucose 6-phosphate (R00959__in), EC 5.4.2.2, 5.4.2.5
   D-Glucose 1-phosphate <=> alpha-D-Glucose 6-phosphate  (inside)
   Genes: GPM2 [TGME49_318580]

6. alpha-D-Glucose 6-phosphate <=> beta-D-Glucose 6-phosphate (R02739__in), EC 5.3.1.9, 5.1.3.15
   alpha-D-Glucose 6-phosphate <=> beta-D-Glucose 6-phosphate  (inside)
   Genes: GPI [TGME49_283780]

7. beta-D-Glucose 6-phosphate <=> beta-D-Fructose 6-phosphate (R03321__in), EC 5.3.1.9
   beta-D-Glucose 6-phosphate <=> beta-D-Fructose 6-phosphate  (inside)
   Genes: GPI [TGME49_283780] or TGME49_283790

8. Diphosphate + beta-D-Fructose 6-phosphate <=> Orthophosphate + beta-D-Fructose 1,6-bisphosphate (R02073__in), EC 2.7.1.90
   Diphosphate + beta-D-Fructose 6-phosphate <=> beta-D-Fructose 1,6-bisphosphate + Orthophosphate  (inside)
   Genes: TGME49_281400 or PFKII [TGME49_226960] or TGME49_240890

9. beta-D-Fructose 1,6-bisphosphate <=> Glycerone phosphate + D-Glyceraldehyde 3-phosphate (R01070__in), EC 4.1.2.13
   beta-D-Fructose 1,6-bisphosphate <=> Glycerone phosphate + D-Glyceraldehyde 3-phosphate  (inside)
   Genes: TGME49_321900 or TGME49_236050 or TGME49_236040

10. D-Glyceraldehyde 3-phosphate <=> Glycerone phosphate (R01015__in), EC 5.3.1.1
   D-Glyceraldehyde 3-phosphate <=> Glycerone phosphate  (inside)
   Genes: TPI-II [TGME49_233500] or TPI-I [TGME49_225930]

11. beta-D-Fructose 1,6-bisphosphate + H2O <=> beta-D-Fructose 6-phosphate + Orthophosphate (R04780__in), EC 3.1.3.11
   H2O + beta-D-Fructose 1,6-bisphosphate <=> beta-D-Fructose 6-phosphate + Orthophosphate  (inside)
   Genes: TGME49_205380 or TGME49_247510

12. alpha-D-Glucose 6-phosphate <=> beta-D-Fructose 6-phosphate (R02740__in), EC 5.3.1.9
   alpha-D-Glucose 6-phosphate <=> beta-D-Fructose 6-phosphate  (inside)
   Genes: GPI [TGME49_283780]

13. ATP + beta-D-Glucose <=> ADP + beta-D-Glucose 6-phosphate (R01600__in), EC 2.7.1.2, 2.7.1.1
   ATP + beta-D-Glucose <=> beta-D-Glucose 6-phosphate + ADP  (inside)
   Genes: TGME49_265450

14. ATP + alpha-D-Glucose <=> ADP + alpha-D-Glucose 6-phosphate (R01786__in), EC 2.7.1.2, 2.7.1.1
   alpha-D-Glucose + ATP <=> ADP + alpha-D-Glucose 6-phosphate  (inside)
   Genes: TGME49_265450

15. ATP + Oxaloacetate <=> ADP + Phosphoenolpyruvate + CO2 (R00341__in), EC 4.1.1.49
   ATP + Oxaloacetate <=> Phosphoenolpyruvate + ADP + CO2  (inside)
   Genes: TGME49_289930 or TGME49_289650

16. 2-Phospho-D-glycerate <=> Phosphoenolpyruvate + H2O (R00658__in), EC 4.2.1.11
   2-Phospho-D-glycerate <=> Phosphoenolpyruvate + H2O  (inside)
   Genes: TGME49_268850 or TGME49_268860

17. ATP + Pyruvate <=> ADP + Phosphoenolpyruvate (R00200__in), EC 2.7.1.40
   ATP + Pyruvate <=> Phosphoenolpyruvate + ADP  (inside)
   Genes: PYKII [TGME49_299070] or PYKI [TGME49_256760]

18. Pyruvate + Thiamin diphosphate <=> 2-(alpha-Hydroxyethyl)thiamine diphosphate + CO2 (R00014__in), EC 4.1.1.1, 2.2.1.6, 1.2.4.1
   Thiamin diphosphate + Pyruvate <=> 2-(alpha-Hydroxyethyl)thiamine diphosphate + CO2  (inside)
   Genes: PDHE1B [TGME49_272290] or PDHE1A [TGME49_245670]

19. Ethanol + NAD+ <=> Acetaldehyde + NADH + H+ (R00754__in), EC 1.1.1.71, 1.1.1.1
   NAD+ + Ethanol <=> H+ + Acetaldehyde + NADH  (inside)
   Genes: TGME49_311780

20. Acetaldehyde + NAD+ + H2O <=> Acetate + NADH + H+ (R00710__in), EC 1.2.1.5, 1.2.1.3
   H2O + Acetaldehyde + NAD+ <=> H+ + Acetate + NADH  (inside)
   Genes: TGME49_264000 or TGME49_288450

21. ATP + Acetate + CoA <=> AMP + Diphosphate + Acetyl-CoA (R00235__in), EC 6.2.1.1
   Acetate + ATP + CoA <=> Diphosphate + AMP + Acetyl-CoA  (inside)
   Genes: TGME49_232580 or TGME49_266640

Genes: PGMII, GPM2, GPI, TGME49_283790, TGME49_232580, TGME49_266640, TGME49_289930, TGME49_289650, TGME49_281400, PFKII, TGME49_240890, TPI-II, TPI-I, TGME49_321900, TGME49_236050, TGME49_236040, TGME49_265450, PGKII, PGKI, TGME49_205380, TGME49_247510, TGME49_264000, TGME49_288450, TGME49_268850, TGME49_268860, PYKII, PYKI, PDHE1B, PDHE1A, TGME49_311780, GAPDH2, GAPDH1